# Cardiolipin Biosynthesis CL(12:0/i-21:0/i-22:0/25:0) (SMP0194877)

Organism: Homo sapiens
Category: Metabolite Pathway / Metabolic

## Summary
Cardiolipin (CL) is an important component of the inner mitochondrial membrane where it constitutes about 20% of the total lipid composition. It is essential for the optimal function of numerous enzymes that are involved in mitochondrial energy metabolism (Wikipedia). Cardiolipin biosynthesis occurs mainly in the mitochondria, but there also exists an alternative synthesis route for CDP-diacylglycerol that takes place in the endoplasmic reticulum. This second route may supplement this pathway. All membrane-localized enzymes are coloured dark green in the image. First, dihydroxyacetone phosphate (or glycerone phosphate) from glycolysis is used by the cytosolic enzyme glycerol-3-phosphate dehydrogenase [NAD(+)] to synthesize sn-glycerol 3-phosphate. Second, the mitochondrial outer membrane enzyme glycerol-3-phosphate acyltransferase esterifies an acyl-group to the sn-1 position of sn-glycerol 3-phosphate to form 1-acyl-sn-glycerol 3-phosphate (lysophosphatidic acid or LPA). Third, the enzyme 1-acyl-sn-glycerol-3-phosphate acyltransferase converts LPA into phosphatidic acid (PA or 1,2-diacyl-sn-glycerol 3-phosphate) by esterifying an acyl-group to the sn-2 position of the glycerol backbone. PA is then transferred to the inner mitochondrial membrane to continue cardiolipin synthesis. Fourth, magnesium-dependent phosphatidate cytidylyltransferase catalyzes the conversion of PA into CDP-diacylglycerol. Fifth, CDP-diacylglycerol--glycerol-3-phosphate 3-phosphatidyltransferase synthesizes phosphatidylglycerophosphate (PGP). Sixth, phosphatidylglycerophosphatase and protein-tyrosine phosphatase dephosphorylates PGP to form phosphatidylglycerol (PG). Last, cardiolipin synthase catalyzes the synthesis of cardiolipin by transferring a phosphatidyl group from a second CDP-diacylglycerol to PG. It requires a divalent metal cation cofactor.

## References
PMID 16678169, PMID 21173190, PMID 22409430, PMID 18238778, PMID 24549054, PMID 7772607, PMID 14702039, PMID 17974005